A KEGG organism pathway
Organism: Chlamydia trachomatis L2b/Canada2 (Prokaryotes > Bacteria > Chlamydiota > Chlamydia)
The steps and any description are KEGG's general ones. This genome's genes are matched to them by orthology.

[Reaction sequence 1]
1) Glycerone phosphate <=> D-Glyceraldehyde 3-phosphate. D-Glyceraldehyde 3-phosphate <=> Glycerone phosphate (R01015, EC 5.3.1.1). Catalysed by triosephosphate isomerase (TIM): L2BCAN2_00338.
2) D-Glyceraldehyde 3-phosphate <=> 3-Phospho-D-glyceroyl phosphate. D-Glyceraldehyde 3-phosphate + Orthophosphate + NAD+ <=> 3-Phospho-D-glyceroyl phosphate + NADH + H+ (R01061, EC 1.2.1.12). Catalysed by glyceraldehyde 3-phosphate dehydrogenase (phosphorylating): L2BCAN2_00532.
3) 3-Phospho-D-glyceroyl phosphate <=> 3-Phospho-D-glycerate. ATP + 3-Phospho-D-glycerate <=> ADP + 3-Phospho-D-glyceroyl phosphate (R01512, EC 2.7.2.3). Catalysed by phosphoglycerate kinase: L2BCAN2_00733.
4) 3-Phospho-D-glycerate <=> 2-Phospho-D-glycerate. 2-Phospho-D-glycerate <=> 3-Phospho-D-glycerate (R01518, EC 5.4.2.11). Catalysed by 2,3-bisphosphoglycerate-dependent phosphoglycerate mutase: L2BCAN2_00763.
5) 2-Phospho-D-glycerate <=> Phosphoenolpyruvate. 2-Phospho-D-glycerate <=> Phosphoenolpyruvate + H2O (R00658, EC 4.2.1.11). Catalysed by enolase 1/2/3: L2BCAN2_00615.
6) Phosphoenolpyruvate => Pyruvate. ATP + Pyruvate <=> ADP + Phosphoenolpyruvate (R00200, EC 2.7.1.40). Catalysed by pyruvate kinase: L2BCAN2_00343.

[Reaction sequence 2]
1) Pyruvate + Thiamin diphosphate => 2-(alpha-Hydroxyethyl)thiamine diphosphate. Pyruvate + Thiamin diphosphate <=> 2-(alpha-Hydroxyethyl)thiamine diphosphate + CO2 (R00014, EC 1.2.4.1). Catalysed by pyruvate dehydrogenase E1 component subunit alpha: L2BCAN2_00251; pyruvate dehydrogenase E1 component subunit beta: L2BCAN2_00252.
2) 2-(alpha-Hydroxyethyl)thiamine diphosphate + Enzyme N6-(lipoyl)lysine <=> [Dihydrolipoyllysine-residue acetyltransferase] S-acetyldihydrolipoyllysine + Thiamin diphosphate (R03270, EC 1.2.4.1). Catalysed by pyruvate dehydrogenase E1 component subunit alpha: L2BCAN2_00251; pyruvate dehydrogenase E1 component subunit beta: L2BCAN2_00252.
3) [Dihydrolipoyllysine-residue acetyltransferase] S-acetyldihydrolipoyllysine <=> Acetyl-CoA + Enzyme N6-(dihydrolipoyl)lysine. Acetyl-CoA + Enzyme N6-(dihydrolipoyl)lysine <=> CoA + [Dihydrolipoyllysine-residue acetyltransferase] S-acetyldihydrolipoyllysine (R02569, EC 2.3.1.12). Catalysed by pyruvate dehydrogenase E2 component (dihydrolipoyllysine-residue acetyltransferase): L2BCAN2_00253.
Alternative to steps 1-3: Pyruvate => Acetyl-CoA. Pyruvate + CoA + NAD+ <=> Acetyl-CoA + CO2 + NADH + H+ (R00209, EC 1.2.1.104). Catalysed by pyruvate dehydrogenase E1 component subunit alpha: L2BCAN2_00251; pyruvate dehydrogenase E1 component subunit beta: L2BCAN2_00252; dihydrolipoyl dehydrogenase: L2BCAN2_00585; pyruvate dehydrogenase E2 component (dihydrolipoyllysine-residue acetyltransferase): L2BCAN2_00253.
4) Enzyme N6-(dihydrolipoyl)lysine <=> Enzyme N6-(lipoyl)lysine. Enzyme N6-(dihydrolipoyl)lysine + NAD+ <=> Enzyme N6-(lipoyl)lysine + NADH + H+ (R07618, EC 1.8.1.4). Catalysed by dihydrolipoyl dehydrogenase: L2BCAN2_00585.

[Reaction sequence 3 (genes listed for only part of it)]
1) alpha-D-Glucose => alpha-D-Glucose 6-phosphate. Reaction R01786 or R02189 or R09085. No gene is listed for this step.
2) alpha-D-Glucose 6-phosphate <=> D-Fructose 6-phosphate (R13199, EC 5.3.1.9). Catalysed by glucose-6-phosphate isomerase: L2BCAN2_00392.
3) D-Fructose 6-phosphate => D-Fructose 1,6-bisphosphate. ATP + D-Fructose 6-phosphate <=> ADP + D-Fructose 1,6-bisphosphate (R00756, EC 2.7.1.11). Catalysed by 6-phosphofructokinase 1: L2BCAN2_00207.
4) D-Fructose 1,6-bisphosphate <=> Glycerone phosphate + D-Glyceraldehyde 3-phosphate (R01068, EC 4.1.2.13). Catalysed by fructose-bisphosphate aldolase, class I: L2BCAN2_00219.
5) Glycerone phosphate <=> D-Glyceraldehyde 3-phosphate. Reaction R01015 (L2BCAN2_00338), as in step 1 of reaction sequence 1.
6) D-Glyceraldehyde 3-phosphate <=> 3-Phospho-D-glyceroyl phosphate. Reaction R01061 (L2BCAN2_00532), as in step 2 of reaction sequence 1.
7) 3-Phospho-D-glyceroyl phosphate <=> 3-Phospho-D-glycerate. Reaction R01512 (L2BCAN2_00733), as in step 3 of reaction sequence 1.
8) 3-Phospho-D-glycerate <=> 2-Phospho-D-glycerate. Reaction R01518 (L2BCAN2_00763), as in step 4 of reaction sequence 1.
9) 2-Phospho-D-glycerate <=> Phosphoenolpyruvate. Reaction R00658 (L2BCAN2_00615), as in step 5 of reaction sequence 1.
10) Phosphoenolpyruvate => Pyruvate. Reaction R00200 (L2BCAN2_00343), as in step 6 of reaction sequence 1.

[Reaction sequence 4 (genes listed for only part of it)]
1) Oxaloacetate => Phosphoenolpyruvate. GTP + Oxaloacetate <=> GDP + Phosphoenolpyruvate + CO2 (R00431, EC 4.1.1.32). Catalysed by phosphoenolpyruvate carboxykinase (GTP): L2BCAN2_00751. Alternatively: ITP + Oxaloacetate <=> IDP + Phosphoenolpyruvate + CO2 (R00726, EC 4.1.1.32). Catalysed by phosphoenolpyruvate carboxykinase (GTP): L2BCAN2_00751.
2) Phosphoenolpyruvate <=> 2-Phospho-D-glycerate. Reaction R00658 (L2BCAN2_00615), as in step 5 of reaction sequence 1.
3) 2-Phospho-D-glycerate <=> 3-Phospho-D-glycerate. Reaction R01518 (L2BCAN2_00763), as in step 4 of reaction sequence 1.
4) 3-Phospho-D-glycerate <=> 3-Phospho-D-glyceroyl phosphate. Reaction R01512 (L2BCAN2_00733), as in step 3 of reaction sequence 1.
5) 3-Phospho-D-glyceroyl phosphate <=> D-Glyceraldehyde 3-phosphate. Reaction R01061 (L2BCAN2_00532), as in step 2 of reaction sequence 1.
6) D-Glyceraldehyde 3-phosphate <=> Glycerone phosphate. Reaction R01015 (L2BCAN2_00338), as in step 1 of reaction sequence 1.
7) Glycerone phosphate + D-Glyceraldehyde 3-phosphate <=> D-Fructose 1,6-bisphosphate. Reaction R01068 (L2BCAN2_00219), as in step 4 of reaction sequence 3.
8) D-Fructose 1,6-bisphosphate => D-Fructose 6-phosphate. Reaction R00762. No gene is listed for this step.

[Further reactions]
alpha-D-Glucose 6-phosphate <=> beta-D-Glucose 6-phosphate (R02739, EC 5.3.1.9). Catalysed by glucose-6-phosphate isomerase: L2BCAN2_00392.
alpha-D-Glucose 6-phosphate <=> beta-D-Fructose 6-phosphate (R02740, EC 5.3.1.9). Catalysed by glucose-6-phosphate isomerase: L2BCAN2_00392.
D-Fructose 6-phosphate <=> D-Fructose 1,6-bisphosphate. Diphosphate + D-Fructose 6-phosphate <=> Orthophosphate + D-Fructose 1,6-bisphosphate (R00764, EC 2.7.1.90). Catalysed by diphosphate-dependent phosphofructokinase: L2BCAN2_00209.

This pathway is Glycolysis / Gluconeogenesis - Chlamydia trachomatis L2b/Canada2.
KEGG pathway ctln00010
Class: Metabolism > Carbohydrate metabolism

[Modules complete in this genome]
Glycolysis, core module involving three-carbon compounds (M00002)
Pyruvate oxidation, pyruvate => acetyl-CoA (M00307)
